Cardiolipin Biosynthesis CL(i-12:0/19:0/a-21:0/i-22:0) (SMP0328014)

Organism: Mus musculus
Category: Metabolite Pathway / Metabolic

Description:
Cardiolipin (CL) is an important component of the inner mitochondrial membrane where it constitutes about 20% of the total lipid composition. It is essential for the optimal function of numerous enzymes that are involved in mitochondrial energy metabolism (Wikipedia). Cardiolipin biosynthesis occurs mainly in the mitochondria, but there also exists an alternative synthesis route for CDP-diacylglycerol that takes place in the endoplasmic reticulum. This second route may supplement this pathway. All membrane-localized enzymes are coloured dark green in the image. First, dihydroxyacetone phosphate (or glycerone phosphate) from glycolysis is used by the cytosolic enzyme glycerol-3-phosphate dehydrogenase [NAD(+)] to synthesize sn-glycerol 3-phosphate. Second, the mitochondrial outer membrane enzyme glycerol-3-phosphate acyltransferase esterifies an acyl-group to the sn-1 position of sn-glycerol 3-phosphate to form 1-acyl-sn-glycerol 3-phosphate (lysophosphatidic acid or LPA). Third, the enzyme 1-acyl-sn-glycerol-3-phosphate acyltransferase converts LPA into phosphatidic acid (PA or 1,2-diacyl-sn-glycerol 3-phosphate) by esterifying an acyl-group to the sn-2 position of the glycerol backbone. PA is then transferred to the inner mitochondrial membrane to continue cardiolipin synthesis. Fourth, magnesium-dependent phosphatidate cytidylyltransferase catalyzes the conversion of PA into CDP-diacylglycerol. Fifth, CDP-diacylglycerol--glycerol-3-phosphate 3-phosphatidyltransferase synthesizes phosphatidylglycerophosphate (PGP). Sixth, phosphatidylglycerophosphatase and protein-tyrosine phosphatase dephosphorylates PGP to form phosphatidylglycerol (PG). Last, cardiolipin synthase catalyzes the synthesis of cardiolipin by transferring a phosphatidyl group from a second CDP-diacylglycerol to PG. It requires a divalent metal cation cofactor.

Proteins:
Glycerol-3-phosphate dehydrogenase [NAD(+)], cytoplasmic (Gpd1, P13707); Glycerol-3-phosphate dehydrogenase [NAD(+)], cytoplasmic (Gpd1, Q5DTS5); 1-Acyl-sn-glycerol-3-phosphate acyltransferase epsilon (Agpat5, Q9D1E8); 1-acyl-sn-glycerol-3-phosphate acyltransferase epsilon (Agpat5, Q8CGN6); Phosphatidate cytidylyltransferase 2 (Cds2, Q99L43); Phosphatidate cytidylyltransferase 2 (Cds2, Q6NSU1); CDP-diacylglycerol--glycerol-3-phosphate 3-phosphatidyltransferase, mitochondrial (Pgs1, Q8BHF7); CDP-diacylglycerol--glycerol-3-phosphate 3-phosphatidyltransferase, mitochondrial (Pgs1, Q8R4R7); Phosphatidylglycerophosphatase and protein-tyrosine phosphatase 1 (Ptpmt1, Q66GT5); Phosphatidylglycerophosphatase and protein-tyrosine phosphatase 1 (Ptpmt1, Q9D622); Glycerol-3-phosphate acyltransferase; Cardiolipin synthase

Genes in the diagram:
Gpam, Crls1

Metabolites:
CDP-DG(a-21:0/i-22:0); Coenzyme A; Cytidine monophosphate; Cytidine triphosphate; Dihydroxyacetone phosphate; Glycerol 3-phosphate; Hydrogen Ion; Isododecanoyl-CoA; LysoPA(i-12:0/0:0); NAD; NADH; Nonadecanoyl-CoA; PG(16:0/16:0); Phosphate; Pyrophosphate; Water

Reactions among these elements:
1. Dihydroxyacetone phosphate + NADH => Glycerol 3-phosphate + NAD; enzyme: Glycerol-3-phosphate dehydrogenase [NAD(+)], cytoplasmic (Gpd1)
2. Isododecanoyl-CoA + Glycerol 3-phosphate => Coenzyme A + LysoPA(i-12:0/0:0); enzyme: Glycerol-3-phosphate acyltransferase

References:
PMID 3027100, PMID 3755721, PMID 3015943, PMID 1721057, PMID 16682971, PMID 16141072